One subsystem of Brevundimonas-naejangsanensis (paromita98/RECONSTRUCTION-OF-GENOME-SCALE-METABOLIC-MODEL), a genome-scale metabolic model of Brevundimonas naejangsanensis: 4 reactions and 2 genes.

1. L-Glutamate:ammonia ligase (ADP-forming), EC 6.3.1.2
   NH3 + ATP + L-Glutamate => Phosphate + H+ + ADP + L-Glutamine  (cytosol)
   Genes: NZ_CP032707_1_2574602_2573208
   KEGG R00253; MetaNetX MNXR100024

2. L-Aspartate ammonia-lyase, EC 4.3.1.1
   L-Aspartate => NH3 + Fumarate  (cytosol)
   Genes: NZ_CP032707_1_2383949_2382552
   KEGG R00490; MetaNetX MNXR96099

3. glutamine synthetase, putative, EC 6.3.1.2
   NH3 + ATP + Undecaprenyl-diphospho-N-acetylmuramoyl-(N-acetylglucosamine)-L-alanyl-D-glutamyl-L-lysyl-D-alanyl-D-alanine => Phosphate + H+ + ADP + Undecaprenyl-diphospho-N-acetylmuramoyl-(N-acetylglucosamine)-L-alanyl-D-glutaminyl-L-lysyl-D-alanyl-D-alanine  (cytosol)
   Genes: NZ_CP032707_1_2574602_2573208

4. glutamine synthetase, putative, EC 6.3.1.2
   NH3 + ATP + Undecaprenyl-diphospho-N-acetylmuramoyl--N-acetylglucosamine-L-ala-D-glu-meso-2-6-diaminopimeloyl-D-ala-D-ala => Phosphate + H+ + ADP + Undecaprenyl-diphospho-N-acetylmuramoyl-(N-acetylglucosamine)-L-alanyl-D-glutaminyl-meso-2,6-diaminopimeloyl-D-alanyl-D-alanine  (cytosol)
   Genes: NZ_CP032707_1_2574602_2573208

Subsystem: L-aspartate degradation II (aerobic)